Cardiolipin Biosynthesis CL(i-12:0/16:0/17:0/20:0) (SMP0685815)

Organism: Rattus norvegicus
Category: Metabolite Pathway / Metabolic
Propagated by homology from SMP0235158

Summary:
Cardiolipin (CL) is an important component of the inner mitochondrial membrane where it constitutes about 20% of the total lipid composition. It is essential for the optimal function of numerous enzymes that are involved in mitochondrial energy metabolism (Wikipedia). Cardiolipin biosynthesis occurs mainly in the mitochondria, but there also exists an alternative synthesis route for CDP-diacylglycerol that takes place in the endoplasmic reticulum. This second route may supplement this pathway. All membrane-localized enzymes are coloured dark green in the image. First, dihydroxyacetone phosphate (or glycerone phosphate) from glycolysis is used by the cytosolic enzyme glycerol-3-phosphate dehydrogenase [NAD(+)] to synthesize sn-glycerol 3-phosphate. Second, the mitochondrial outer membrane enzyme glycerol-3-phosphate acyltransferase esterifies an acyl-group to the sn-1 position of sn-glycerol 3-phosphate to form 1-acyl-sn-glycerol 3-phosphate (lysophosphatidic acid or LPA). Third, the enzyme 1-acyl-sn-glycerol-3-phosphate acyltransferase converts LPA into phosphatidic acid (PA or 1,2-diacyl-sn-glycerol 3-phosphate) by esterifying an acyl-group to the sn-2 position of the glycerol backbone. PA is then transferred to the inner mitochondrial membrane to continue cardiolipin synthesis. Fourth, magnesium-dependent phosphatidate cytidylyltransferase catalyzes the conversion of PA into CDP-diacylglycerol. Fifth, CDP-diacylglycerol--glycerol-3-phosphate 3-phosphatidyltransferase synthesizes phosphatidylglycerophosphate (PGP). Sixth, phosphatidylglycerophosphatase and protein-tyrosine phosphatase dephosphorylates PGP to form phosphatidylglycerol (PG). Last, cardiolipin synthase catalyzes the synthesis of cardiolipin by transferring a phosphatidyl group from a second CDP-diacylglycerol to PG. It requires a divalent metal cation cofactor.

References:
PMID 15057822, PMID 22673903, PMID 15489334, PMID 15632090